A KEGG organism pathway
Organism: Roseicyclus marinus (Prokaryotes > Bacteria > Alphaproteobacteria > Roseicyclus) (part 2 of 3)
Genes are placed on KEGG's reference pathway by orthology. The organism may not use every step.

Reaction sequence 19 (genes listed for only part of it):
(5) 2-Polyprenyl-6-hydroxyphenol <=> 2-Polyprenyl-6-methoxyphenol. 2-Polyprenyl-6-hydroxyphenol + S-Adenosyl-L-methionine <=> 2-Polyprenyl-6-methoxyphenol + S-Adenosyl-L-homocysteine (R08769, EC 2.1.1.222). Catalysed by 2-polyprenyl-6-hydroxyphenyl methylase / 3-demethylubiquinone-9 3-methyltransferase: ubiG (MACH21_31760).
(6) 2-Polyprenyl-6-methoxyphenol <=> 2-Methoxy-6-all-trans-polyprenyl-1,4-benzoquinol. 2-Polyprenyl-6-methoxyphenol + Oxygen <=> 2-Methoxy-6-all-trans-polyprenyl-1,4-benzoquinol + H2O (R12658, EC 1.14.13.-). Catalysed by 2-octaprenyl-6-methoxyphenol hydroxylase: MACH21_02660, MACH21_07870.
(7) 2-Methoxy-6-all-trans-polyprenyl-1,4-benzoquinol <=> 5-Methoxy-2-methyl-3-(all-trans-polyprenyl)benzene-1,4-diol. S-Adenosyl-L-methionine + 2-Methoxy-6-all-trans-polyprenyl-1,4-benzoquinol <=> S-Adenosyl-L-homocysteine + 5-Methoxy-2-methyl-3-(all-trans-polyprenyl)benzene-1,4-diol (R09737, EC 2.1.1.201). Catalysed by demethylmenaquinone methyltransferase / 2-methoxy-6-polyprenyl-1,4-benzoquinol methylase: ubiE (MACH21_34040).
(8) 5-Methoxy-2-methyl-3-(all-trans-polyprenyl)benzene-1,4-diol <=> 3-Demethylubiquinol. Reaction R12067. No gene is listed for this step.
(9) 3-Demethylubiquinol <=> Ubiquinol. S-Adenosyl-L-methionine + 3-Demethylubiquinol <=> S-Adenosyl-L-homocysteine + Ubiquinol (R12657, EC 2.1.1.64). Catalysed by 2-polyprenyl-6-hydroxyphenyl methylase / 3-demethylubiquinone-9 3-methyltransferase: ubiG.

Reaction sequence 20 (genes listed for only part of it):
(1) L-Aspartate <=> 4-Phospho-L-aspartate. Reaction R00480 (MACH21_06600), as in step 1 of reaction sequence 16.
(2) 4-Phospho-L-aspartate <=> L-Aspartate 4-semialdehyde. Reaction R02291 (asd), as in step 2 of reaction sequence 16.
(3) L-Aspartate 4-semialdehyde <=> L-Homoserine. L-Homoserine + NAD+ <=> L-Aspartate 4-semialdehyde + NADH + H+ (R01773, EC 1.1.1.3). Catalysed by homoserine dehydrogenase: MACH21_09480. Alternatively: L-Homoserine + NADP+ <=> L-Aspartate 4-semialdehyde + NADPH + H+ (R01775, EC 1.1.1.3). Catalysed by homoserine dehydrogenase: MACH21_09480.
(4) L-Homoserine <=> O-Phospho-L-homoserine. Reaction R01771. No gene is listed for this step.
(5) O-Phospho-L-homoserine <=> L-Threonine. O-Phospho-L-homoserine + H2O <=> L-Threonine + Orthophosphate (R01466, EC 4.2.3.1). Catalysed by threonine synthase: thrC (MACH21_07010).

Reaction sequence 21 (genes listed for only part of it):
(1) Ammonia <=> L-Glutamine. ATP + L-Glutamate + Ammonia <=> ADP + Orthophosphate + L-Glutamine (R00253, EC 6.3.1.2). Catalysed by glutamine synthetase: MACH21_05670, MACH21_05690, glnA (MACH21_11200).
(2) L-Glutamine <=> Carbamoyl phosphate. 2 ATP + L-Glutamine + HCO3- + H2O <=> 2 ADP + Orthophosphate + L-Glutamate + Carbamoyl phosphate (R00575, EC 6.3.5.5). Catalysed by carbamoyl-phosphate synthase large subunit: MACH21_19490, carB (MACH21_24640); carbamoyl-phosphate synthase small subunit: carA (MACH21_07920).
(3) Carbamoyl phosphate <=> L-Citrulline. Carbamoyl phosphate + L-Ornithine <=> Orthophosphate + L-Citrulline (R01398, EC 2.1.3.3). Catalysed by ornithine carbamoyltransferase: argF (MACH21_23310).
(4) L-Citrulline <=> N-(L-Arginino)succinate. ATP + L-Citrulline + L-Aspartate <=> AMP + Diphosphate + N-(L-Arginino)succinate (R01954, EC 6.3.4.5). Catalysed by argininosuccinate synthase: argG (MACH21_33490).
(5) N-(L-Arginino)succinate <=> L-Arginine. N-(L-Arginino)succinate <=> Fumarate + L-Arginine (R01086, EC 4.3.2.1). Catalysed by argininosuccinate lyase: argH (MACH21_30140).
(6) L-Arginine <=> CO2 + Ammonia. Reaction R13308. No gene is listed for this step.

Reaction sequence 22 (genes listed for only part of it):
(1) D-Glucose 1-phosphate <=> ADP-glucose. ATP + D-Glucose 1-phosphate <=> Diphosphate + ADP-glucose (R00948, EC 2.7.7.27). Catalysed by glucose-1-phosphate adenylyltransferase: glgC (MACH21_21930).
(2) ADP-glucose <=> Amylose. ADP-glucose + Amylose <=> ADP + Amylose (R02421, EC 2.4.1.21). Catalysed by starch synthase: glgA (MACH21_21940).
(3) Amylose <=> Starch (R02110, EC 2.4.1.18). Catalysed by 1,4-alpha-glucan branching enzyme: glgB (MACH21_21920).
(4) Starch <=> Maltodextrin. Starch + n H2O <=> (n+1) Maltodextrin (R11261, EC 3.2.1.68). Catalysed by isoamylase: glgX1 (MACH21_21950).
(5) Maltodextrin <=> 1-alpha-D-[(1->4)-alpha-D-Glucosyl](n-1)-alpha-D-glucopyranoside. Reaction R01824. No gene is listed for this step.
(6) 1-alpha-D-[(1->4)-alpha-D-Glucosyl](n-1)-alpha-D-glucopyranoside <=> alpha,alpha-Trehalose. Reaction R11256. No gene is listed for this step.

Further reactions:
Acetyl-CoA <=> Acetoacetyl-CoA. 2 Acetyl-CoA <=> CoA + Acetoacetyl-CoA (R00238, EC 2.3.1.9). Catalysed by acetyl-CoA C-acetyltransferase: MACH21_02770, MACH21_09710, MACH21_30180, MACH21_32070.
(5S,6S)-6-Amino-5-hydroxycyclohexa-1,3-diene-1-carboxylate <=> (1R,6S)-6-Amino-5-oxocyclohex-2-ene-1-carboxylate (R09707, EC 5.3.3.17). Catalysed by trans-2,3-dihydro-3-hydroxyanthranilate isomerase: MACH21_05760.
5-Methylphenazine-1-carboxylate <=> Pyocyanine. 5-Methylphenazine-1-carboxylate + NADH + Oxygen <=> Pyocyanine + NAD+ + CO2 + H2O (R11346, EC 1.14.13.218). Catalysed by 5-methylphenazine-1-carboxylate 1-monooxygenase: MACH21_01800.
2-Phosphoglycolate <=> Glycolate. 2-Phosphoglycolate + H2O <=> Glycolate + Orthophosphate (R01334, EC 3.1.3.18). Catalysed by phosphoglycolate phosphatase: gph (MACH21_06670), MACH21_07380, MACH21_28730.
Glycolate + Oxygen <=> Glyoxylate + Hydrogen peroxide (R00475, EC 1.1.3.15). Catalysed by glycolate dehydrogenase FAD-linked subunit: glcD (MACH21_28440); glycolate dehydrogenase FAD-binding subunit: MACH21_28430; glycolate dehydrogenase iron-sulfur subunit: MACH21_28410.
Glyoxylate + L-Glutamate <=> 2-Oxoglutarate + Glycine. Glycine + 2-Oxoglutarate <=> Glyoxylate + L-Glutamate (R00372, EC 2.6.1.44, 2.6.1.-). Catalysed by alanine-glyoxylate transaminase / serine-glyoxylate transaminase / serine-pyruvate transaminase: MACH21_02120, MACH21_04870, MACH21_06350; 2-aminoadipate transaminase: MACH21_10620.
Glycine <=> L-Serine. 5,10-Methylenetetrahydrofolate + Glycine + H2O <=> Tetrahydrofolate + L-Serine (R00945, EC 2.1.2.1). Catalysed by glycine hydroxymethyltransferase: glyA (MACH21_09520), MACH21_34080.
L-Serine + Glyoxylate <=> Hydroxypyruvate + Glycine (R00588, EC 2.6.1.45). Catalysed by alanine-glyoxylate transaminase / serine-glyoxylate transaminase / serine-pyruvate transaminase: MACH21_02120, MACH21_04870, MACH21_06350.
Hydroxypyruvate <=> D-Glycerate. D-Glycerate + NAD+ <=> Hydroxypyruvate + NADH + H+ (R01388, EC 1.1.1.26, 1.1.1.81). Catalysed by glyoxylate reductase: MACH21_24150; glyoxylate/hydroxypyruvate reductase: MACH21_09190.
Hydroxypyruvate <=> D-Glycerate. D-Glycerate + NADP+ <=> Hydroxypyruvate + NADPH + H+ (R01392, EC 1.1.1.79, 1.1.1.81). Catalysed by glyoxylate/hydroxypyruvate reductase: MACH21_09190.
Glycine <=> Ammonia. Glycine + Tetrahydrofolate + NAD+ <=> 5,10-Methylenetetrahydrofolate + Ammonia + CO2 + NADH + H+ (R01221, EC 1.4.1.27). Catalysed by glycine cleavage system P protein (glycine dehydrogenase): gcvP (MACH21_09380); dihydrolipoyl dehydrogenase: lpdA (MACH21_05140), MACH21_17480; glycine cleavage system T protein (aminomethyltransferase): gcvT_1 (MACH21_09360); glycine cleavage system H protein: gcvH (MACH21_09370).
Demethylmenaquinol <=> Menaquinol. Demethylmenaquinol + S-Adenosyl-L-methionine <=> Menaquinol + S-Adenosyl-L-homocysteine (R09736, EC 2.1.1.163). Catalysed by demethylmenaquinone methyltransferase / 2-methoxy-6-polyprenyl-1,4-benzoquinol methylase: ubiE.
D-Fructose 6-phosphate <=> D-Mannose 6-phosphate. D-Mannose 6-phosphate <=> D-Fructose 6-phosphate (R00772, EC 5.3.1.8). Catalysed by mannose-1-phosphate guanylyltransferase / mannose-6-phosphate isomerase: xanB (MACH21_03710).
D-Mannose 6-phosphate <=> D-Mannose 1-phosphate (R01818, EC 5.4.2.8). Catalysed by phosphomannomutase: manB (MACH21_21800).
D-Mannose 1-phosphate <=> GDP-mannose. GTP + D-Mannose 1-phosphate <=> Diphosphate + GDP-mannose (R00885, EC 2.7.7.13). Catalysed by mannose-1-phosphate guanylyltransferase / mannose-6-phosphate isomerase: xanB.
Glycine <=> 5-Aminolevulinate. Succinyl-CoA + Glycine <=> 5-Aminolevulinate + CoA + CO2 (R00830, EC 2.3.1.37). Catalysed by 5-aminolevulinate synthase: hemA_1 (MACH21_08670), hemA_2 (MACH21_14510), MACH21_33100.
Anthraniloyl-CoA <=> 2-Methylquinolin-4-ol. Anthraniloyl-CoA + 2 Malonyl-CoA <=> 2-Methylquinolin-4-ol + 3 CO2 + 3 CoA (R12049, EC 2.3.1.-). Catalysed by acyl carrier protein: acpP (MACH21_11640), acpP1 (MACH21_15730).
Indoleglycerol phosphate <=> Indole. Indoleglycerol phosphate <=> Indole + D-Glyceraldehyde 3-phosphate (R02340, EC 4.2.1.20). Catalysed by tryptophan synthase alpha chain: trpA; tryptophan synthase beta chain: trpB.
L-Methionine <=> S-Adenosyl-L-methionine. Orthophosphate + Diphosphate + S-Adenosyl-L-methionine <=> ATP + L-Methionine + H2O (R00177, EC 2.5.1.6). Catalysed by S-adenosylmethionine synthetase: metK (MACH21_28290).
2-Dehydropantoate <=> (R)-Pantoate. (R)-Pantoate + NADP+ <=> 2-Dehydropantoate + NADPH + H+ (R02472, EC 1.1.1.169). Catalysed by 2-dehydropantoate 2-reductase: MACH21_21890.
gamma-Carotene <=> 1'-Hydroxy-gamma-carotene. gamma-Carotene + H2O <=> 1'-Hydroxy-gamma-carotene (R07516, EC 4.2.1.131). Catalysed by carotenoid 1,2-hydratase: crtC.
1'-Hydroxy-1',2'-dihydro-beta,psi-caroten-4'-one <=> Thiothece-474. 1'-Hydroxy-1',2'-dihydro-beta,psi-caroten-4'-one + S-Adenosyl-L-methionine <=> Thiothece-474 + S-Adenosyl-L-homocysteine (R12753, EC 2.1.1.210). Catalysed by demethylspheroidene O-methyltransferase: crtF.
L-Arogenate <=> L-Phenylalanine. L-Arogenate <=> L-Phenylalanine + H2O + CO2 (R00691, EC 4.2.1.51, 4.2.1.91). Catalysed by cyclohexadienyl dehydratase: MACH21_26240; prephenate dehydratase: pheA.
L-Glutamate + L-Cysteine => gamma-L-Glutamyl-L-cysteine. ATP + L-Glutamate + L-Cysteine <=> ADP + Orthophosphate + gamma-L-Glutamyl-L-cysteine (R00894, EC 6.3.2.2). Catalysed by glutamate---cysteine ligase: gshA (MACH21_02210).
trans,trans-Farnesyl diphosphate <=> di-trans,poly-cis-Undecaprenyl diphosphate. trans,trans-Farnesyl diphosphate + 8 Isopentenyl diphosphate <=> di-trans,poly-cis-Undecaprenyl diphosphate + 8 Diphosphate (R06447, EC 2.5.1.31). Catalysed by undecaprenyl diphosphate synthase: uppS (MACH21_13570).
trans,trans-Farnesyl diphosphate <=> all-trans-Octaprenyl diphosphate. trans,trans-Farnesyl diphosphate + 5 Isopentenyl diphosphate <=> all-trans-Octaprenyl diphosphate + 5 Diphosphate (R09248, EC 2.5.1.90). Catalysed by octaprenyl-diphosphate synthase: MACH21_30230.
Acyl-carrier protein + Malonyl-CoA <=> Malonyl-[acyl-carrier protein]. Malonyl-CoA + Acyl-carrier protein <=> CoA + Malonyl-[acyl-carrier protein] (R01626, EC 2.3.1.39). Catalysed by [acyl-carrier-protein] S-malonyltransferase: fabD (MACH21_11610).
Acetyl-CoA <=> Malonyl-CoA. ATP + Acetyl-CoA + HCO3- <=> ADP + Orthophosphate + Malonyl-CoA (R00742, EC 6.4.1.2). Catalysed by acetyl-CoA carboxylase, biotin carboxylase subunit: accC (MACH21_20600); acetyl-CoA carboxylase carboxyl transferase subunit alpha: accA (MACH21_30400); acetyl-CoA carboxylase carboxyl transferase subunit beta: accD (MACH21_33420); acetyl-CoA carboxylase biotin carboxyl carrier protein: accB (MACH21_20590).
Acetaldehyde <=> Acetate. Acetaldehyde + NAD+ + H2O <=> Acetate + NADH + H+ (R00710, EC 1.2.1.3). Catalysed by aldehyde dehydrogenase (NAD+): MACH21_03010, MACH21_04580, MACH21_09090, ald_1 (MACH21_27630).
Acetate <=> Acetyl-CoA. ATP + Acetate + CoA <=> AMP + Diphosphate + Acetyl-CoA (R00235, EC 6.2.1.1). Catalysed by acetyl-CoA synthetase: acsA_1 (MACH21_03530), MACH21_22290.
cis-beta-D-Glucosyl-2-hydroxycinnamate <=> cis-2-Hydroxycinnamate. cis-beta-D-Glucosyl-2-hydroxycinnamate + H2O <=> cis-2-Hydroxycinnamate + D-Glucose (R04998, EC 3.2.1.21). Catalysed by beta-glucosidase: MACH21_14020.
Acetaldehyde <=> Acetate. Acetaldehyde + NADP+ + H2O <=> Acetate + NADPH + H+ (R00711, EC 1.2.1.-). Catalysed by aldehyde dehydrogenase: MACH21_15960.
Malonyl-CoA <=> Dodecanoyl-[acyl-carrier protein]. Malonyl-CoA + Acetyl-CoA <=> Dodecanoyl-[acyl-carrier protein] (R11671). Catalysed by 3-oxoacyl-[acyl-carrier protein] reductase: MACH21_04550, fabG1 (MACH21_06210), fabG (MACH21_11630), MACH21_16390, MACH21_25150; enoyl-[acyl-carrier protein] reductase I: fabI (MACH21_11900), fabI1 (MACH21_13420); [acyl-carrier-protein] S-malonyltransferase: fabD.
4-Hydroxybenzoyl-CoA <=> 4-Hydroxybenzoate. 4-Hydroxybenzoyl-CoA + H2O <=> 4-Hydroxybenzoate + CoA (R01301, EC 3.1.2.23). Catalysed by 4-hydroxybenzoyl-CoA thioesterase: MACH21_12530.
L-Aspartate <=> Oxaloacetate. L-Aspartate + 2-Oxoglutarate <=> Oxaloacetate + L-Glutamate (R00355, EC 2.6.1.1). Catalysed by aspartate aminotransferase: aatA.
Oxaloacetate <=> Phosphoenolpyruvate. ATP + Oxaloacetate <=> ADP + Phosphoenolpyruvate + CO2 (R00341, EC 4.1.1.49). Catalysed by phosphoenolpyruvate carboxykinase (ATP): pckA (MACH21_30740).
Pyruvate <=> Phosphoenolpyruvate. ATP + Pyruvate <=> ADP + Phosphoenolpyruvate (R00200, EC 2.7.1.40). Catalysed by pyruvate kinase: pykA (MACH21_03060).
Pyruvate <=> Acetyl-CoA. Pyruvate + CoA + NAD+ <=> Acetyl-CoA + CO2 + NADH + H+ (R00209, EC 1.2.1.104). Catalysed by pyruvate dehydrogenase E1 component subunit alpha: pdhA (MACH21_12170); pyruvate dehydrogenase E1 component subunit beta: pdhAb (MACH21_12160); dihydrolipoyl dehydrogenase: lpdA, MACH21_17480; pyruvate dehydrogenase E2 component (dihydrolipoyllysine-residue acetyltransferase): pdhB (MACH21_12150).
Sinapyl alcohol <=> Syringyl lignin (R03919, EC 1.11.1.21). Catalysed by catalase-peroxidase: katG1 (MACH21_21840).
Dopamine <=> 3,4-Dihydroxyphenylacetaldehyde. Dopamine + H2O + Oxygen <=> 3,4-Dihydroxyphenylacetaldehyde + Ammonia + Hydrogen peroxide (R04300, EC 1.4.3.4). Catalysed by monoamine oxidase: MACH21_28330.
L-Tyrosine <=> 3-(4-Hydroxyphenyl)pyruvate. L-Tyrosine + 2-Oxoglutarate <=> 3-(4-Hydroxyphenyl)pyruvate + L-Glutamate (R00734, EC 2.6.1.1, 2.6.1.57, 2.6.1.9). Catalysed by aspartate aminotransferase: aatA; histidinol-phosphate aminotransferase: MACH21_04840, hisC; aromatic-amino-acid transaminase: TyrB.
Coniferyl alcohol <=> Guaiacyl lignin (R02596, EC 1.11.1.21). Catalysed by catalase-peroxidase: katG1.
4-Coumaryl alcohol <=> p-Hydroxyphenyl lignin (R04007, EC 1.11.1.21). Catalysed by catalase-peroxidase: katG1.
Geranylgeranyl diphosphate <=> Phytyl diphosphate. Geranylgeranyl diphosphate + 3 H+ + 3 NADPH <=> Phytyl diphosphate + 3 NADP+ (R02063, EC 1.3.1.83). Catalysed by geranylgeranyl diphosphate/geranylgeranyl-bacteriochlorophyllide a reductase: bchP (MACH21_32910).
all-trans-Neurosporene <=> Chloroxanthin. all-trans-Neurosporene + H2O <=> Chloroxanthin (R07532, EC 4.2.1.131). Catalysed by carotenoid 1,2-hydratase: crtC.
Chloroxanthin <=> 3,4-Dihydrospheroidene. Chloroxanthin + S-Adenosyl-L-methionine <=> 3,4-Dihydrospheroidene + S-Adenosyl-L-homocysteine (R07533, EC 2.1.1.210). Catalysed by demethylspheroidene O-methyltransferase: crtF.
Chloroxanthin <=> Demethylspheroidene (R07534, EC 1.3.99.27). Catalysed by 1-hydroxycarotenoid 3,4-desaturase: crtD.
Demethylspheroidene <=> Spheroidene. Demethylspheroidene + S-Adenosyl-L-methionine <=> Spheroidene + S-Adenosyl-L-homocysteine (R07535, EC 2.1.1.210). Catalysed by demethylspheroidene O-methyltransferase: crtF.
Spheroidene <=> Hydroxyspheroidene. Spheroidene + H2O <=> Hydroxyspheroidene (R07536, EC 4.2.1.131). Catalysed by carotenoid 1,2-hydratase: crtC.
Hydroxyspheroidene <=> Hydroxyspheroidenone. Hydroxyspheroidene + 2 Oxygen + 4 Reduced ferredoxin + 4 H+ <=> Hydroxyspheroidenone + 3 H2O + 4 Oxidized ferredoxin (R07538, EC 1.14.15.9). Catalysed by spheroidene monooxygenase: MACH21_33150.
Spheroidene <=> Spheroidenone. Spheroidene + 2 Oxygen + 4 Reduced ferredoxin + 4 H+ <=> Spheroidenone + 3 H2O + 4 Oxidized ferredoxin (R07537, EC 1.14.15.9). Catalysed by spheroidene monooxygenase: MACH21_33150.
Spheroidenone <=> Hydroxyspheroidenone. Spheroidenone + H2O <=> Hydroxyspheroidenone (R07539, EC 4.2.1.131). Catalysed by carotenoid 1,2-hydratase: crtC.
Dimethylallyl diphosphate <=> tRNA containing 6-isopentenyladenosine. Dimethylallyl diphosphate + tRNA adenine <=> Diphosphate + tRNA containing 6-isopentenyladenosine (R01122, EC 2.5.1.75). Catalysed by tRNA dimethylallyltransferase: miaA (MACH21_13540).
Dimethylallyl diphosphate <=> 1-Hydroxy-2-methyl-2-butenyl 4-diphosphate. Dimethylallyl diphosphate + 2 Oxidized ferredoxin + H2O <=> 1-Hydroxy-2-methyl-2-butenyl 4-diphosphate + 2 Reduced ferredoxin + 2 H+ (R08210, EC 1.17.7.4). Catalysed by 4-hydroxy-3-methylbut-2-en-1-yl diphosphate reductase: ispH.
Menaquinone <=> Menaquinol. Menaquinone + H+ + NADH <=> Menaquinol + NAD+ (R02964, EC 1.6.5.2). Catalysed by NAD(P)H dehydrogenase (quinone): MACH21_30640, MACH21_31420; NAD(P)H dehydrogenase (quinone): MACH21_09310; NAD(P)H dehydrogenase (quinone): MACH21_22780.
Phenazine-1-carboxylate <=> 1-Hydroxyphenazine. Phenazine-1-carboxylate + NADH + Oxygen + H+ <=> 1-Hydroxyphenazine + NAD+ + CO2 + H2O (R11578, EC 1.14.13.218). Catalysed by 5-methylphenazine-1-carboxylate 1-monooxygenase: MACH21_01800.
Phylloquinol <=> Phylloquinone. Phylloquinone + NADH + H+ <=> Phylloquinol + NAD+ (R03816, EC 1.6.5.2). Catalysed by NAD(P)H dehydrogenase (quinone): MACH21_30640, MACH21_31420; NAD(P)H dehydrogenase (quinone): MACH21_09310; NAD(P)H dehydrogenase (quinone): MACH21_22780.
Diacetyl <=> (S)-Acetoin. Diacetyl + NADH + H+ <=> (S)-Acetoin + NAD+ (R09078, EC 1.1.1.304). Catalysed by meso-butanediol dehydrogenase / (S,S)-butanediol dehydrogenase / diacetyl reductase: MACH21_07180, MACH21_19250.
2-Oxoglutarate <=> Succinyl-CoA. 2-Oxoglutarate + CoA + NAD+ <=> Succinyl-CoA + CO2 + NADH + H+ (R08549, EC 1.2.1.105). Catalysed by 2-oxoglutarate dehydrogenase E1 component: sucA (MACH21_05170); dihydrolipoyl dehydrogenase: lpdA, MACH21_17480; 2-oxoglutarate dehydrogenase E2 component (dihydrolipoamide succinyltransferase): sucB (MACH21_05160).
L-Glutamate <=> 2-Oxoglutarate. 2 L-Glutamate + NADP+ <=> L-Glutamine + 2-Oxoglutarate + NADPH + H+ (R00114, EC 1.4.1.13). Catalysed by glutamate synthase (NADPH) large chain: gltB (MACH21_32190); glutamate synthase (NADPH) small chain: gltD (MACH21_32210).
L-Glutamate <=> L-Glutamyl 5-phosphate. ATP + L-Glutamate <=> ADP + L-Glutamyl 5-phosphate (R00239, EC 2.7.2.11). Catalysed by glutamate 5-kinase: proB (MACH21_16100).
L-Glutamate <=> N-Acetyl-L-glutamate. Acetyl-CoA + L-Glutamate <=> CoA + N-Acetyl-L-glutamate (R00259, EC 2.3.1.1). Catalysed by glutamate N-acetyltransferase / amino-acid N-acetyltransferase: argJ (MACH21_31830).
N-Acetyl-L-glutamate <=> N-Acetyl-L-glutamate 5-phosphate. ATP + N-Acetyl-L-glutamate <=> ADP + N-Acetyl-L-glutamate 5-phosphate (R02649, EC 2.7.2.8). Catalysed by acetylglutamate kinase: argB (MACH21_28650).
Uroporphyrinogen I <=> Coproporphyrinogen I. Uroporphyrinogen I <=> Coproporphyrinogen I + 4 CO2 (R04972, EC 4.1.1.37). Catalysed by uroporphyrinogen decarboxylase: hemE.
Protoporphyrin <=> Magnesium protoporphyrin. ATP + Protoporphyrin + Magnesium cation + H2O <=> ADP + Orthophosphate + Magnesium protoporphyrin + 2 H+ (R03877, EC 6.6.1.1). Catalysed by magnesium chelatase subunit H: bchH (MACH21_33000); magnesium chelatase subunit D: bchD (MACH21_33130); magnesium chelatase subunit I: bchI (MACH21_33140).
Magnesium protoporphyrin <=> Magnesium protoporphyrin monomethyl ester. S-Adenosyl-L-methionine + Magnesium protoporphyrin <=> S-Adenosyl-L-homocysteine + Magnesium protoporphyrin monomethyl ester (R04237, EC 2.1.1.11). Catalysed by magnesium-protoporphyrin O-methyltransferase: bchM (MACH21_33020).
Magnesium protoporphyrin monomethyl ester <=> 13(1)-Hydroxy-magnesium-protoporphyrin IX 13-monomethyl ester. Magnesium protoporphyrin monomethyl ester + NADPH + H+ + Oxygen <=> 13(1)-Hydroxy-magnesium-protoporphyrin IX 13-monomethyl ester + NADP+ + H2O (R06265, EC 1.14.13.81). Catalysed by magnesium-protoporphyrin IX monomethyl ester (oxidative) cyclase: acsF (MACH21_33080).
13(1)-Hydroxy-magnesium-protoporphyrin IX 13-monomethyl ester <=> 13(1)-Oxo-magnesium-protoporphyrin IX 13-monomethyl ester. 13(1)-Hydroxy-magnesium-protoporphyrin IX 13-monomethyl ester + NADPH + H+ + Oxygen <=> 13(1)-Oxo-magnesium-protoporphyrin IX 13-monomethyl ester + NADP+ + 2 H2O (R06266, EC 1.14.13.81). Catalysed by magnesium-protoporphyrin IX monomethyl ester (oxidative) cyclase: acsF.
13(1)-Oxo-magnesium-protoporphyrin IX 13-monomethyl ester <=> Divinylprotochlorophyllide. 13(1)-Oxo-magnesium-protoporphyrin IX 13-monomethyl ester + NADPH + H+ + Oxygen <=> Divinylprotochlorophyllide + NADP+ + 2 H2O (R06267, EC 1.14.13.81). Catalysed by magnesium-protoporphyrin IX monomethyl ester (oxidative) cyclase: acsF.
13(1)-Oxo-magnesium-protoporphyrin IX 13-monomethyl ester <=> Divinylprotochlorophyllide. 13(1)-Oxo-magnesium-protoporphyrin IX 13-monomethyl ester + S-Adenosyl-L-methionine <=> Divinylprotochlorophyllide + 5'-Deoxyadenosine + L-Methionine (R06270, EC 1.21.98.3). Catalysed by anaerobic magnesium-protoporphyrin IX monomethyl ester cyclase: bchE (MACH21_24660).
13(1)-Hydroxy-magnesium-protoporphyrin IX 13-monomethyl ester <=> 13(1)-Oxo-magnesium-protoporphyrin IX 13-monomethyl ester. 13(1)-Hydroxy-magnesium-protoporphyrin IX 13-monomethyl ester + S-Adenosyl-L-methionine <=> 13(1)-Oxo-magnesium-protoporphyrin IX 13-monomethyl ester + 5'-Deoxyadenosine + L-Methionine (R06269, EC 1.21.98.3). Catalysed by anaerobic magnesium-protoporphyrin IX monomethyl ester cyclase: bchE.
Magnesium protoporphyrin monomethyl ester <=> 13(1)-Hydroxy-magnesium-protoporphyrin IX 13-monomethyl ester. Magnesium protoporphyrin monomethyl ester + S-Adenosyl-L-methionine + H2O <=> 13(1)-Hydroxy-magnesium-protoporphyrin IX 13-monomethyl ester + 5'-Deoxyadenosine + L-Methionine (R06268, EC 1.21.98.3). Catalysed by anaerobic magnesium-protoporphyrin IX monomethyl ester cyclase: bchE.
Heme <=> Heme O. Heme + H2O + trans,trans-Farnesyl diphosphate <=> Heme O + Diphosphate (R07411, EC 2.5.1.141). Catalysed by heme o synthase: ctaB (MACH21_06960).
Heme O <=> Heme A. Heme O + H2O + 2 Acceptor <=> Heme A + 2 Reduced acceptor (R07412, EC 1.17.99.9). Catalysed by heme a synthase: ctaA (MACH21_14210).
Heme <=> Biliverdin-IX-delta. Heme + 3 Reduced acceptor + 3 Oxygen <=> Biliverdin-IX-delta + CO + Fe2+ + 3 Acceptor + 3 H2O (R11816, EC 1.14.99.58). Catalysed by heme oxygenase (biliverdin-IX-beta and delta-forming): MACH21_27510.
3-Phospho-D-glycerate <=> 3-Phospho-D-glyceroyl phosphate. ATP + 3-Phospho-D-glycerate <=> ADP + 3-Phospho-D-glyceroyl phosphate (R01512, EC 2.7.2.3). Catalysed by phosphoglycerate kinase: pgk (MACH21_12200).
3-Phospho-D-glycerate <=> 3-Phosphonooxypyruvate. 3-Phospho-D-glycerate + NAD+ <=> 3-Phosphonooxypyruvate + NADH + H+ (R01513, EC 1.1.1.95). Catalysed by D-3-phosphoglycerate dehydrogenase / 2-oxoglutarate reductase: serA (MACH21_27840), MACH21_32090.
L-Serine <=> Pyruvate. L-Serine <=> Pyruvate + Ammonia (R00220, EC 4.3.1.17, 4.3.1.19). Catalysed by L-serine dehydratase: sda (MACH21_01580); threonine dehydratase: MACH21_06340, MACH21_11970, MACH21_20870, ilvA (MACH21_33510).
L-Serine <=> O-Phospho-L-serine. O-Phospho-L-serine + H2O <=> L-Serine + Orthophosphate (R00582, EC 3.1.3.3). Catalysed by phosphoserine phosphatase: serB (MACH21_32180).
O-Phospho-L-serine <=> 3-Phosphonooxypyruvate. O-Phospho-L-serine + 2-Oxoglutarate <=> 3-Phosphonooxypyruvate + L-Glutamate (R04173, EC 2.6.1.52). Catalysed by phosphoserine aminotransferase: serC (MACH21_32100).
L-Cystathionine <=> L-Homocysteine. L-Cystathionine + H2O <=> L-Homocysteine + Ammonia + Pyruvate (R01286, EC 4.4.1.13). Catalysed by cysteine-S-conjugate beta-lyase: patB (MACH21_30430).
L-Homocysteine <=> L-Methionine. 5-Methyltetrahydrofolate + L-Homocysteine <=> Tetrahydrofolate + L-Methionine (R00946, EC 2.1.1.13). Catalysed by 5-methyltetrahydrofolate--homocysteine methyltransferase: MACH21_14830, MACH21_17720.
2-(2'-Methylthio)ethylmalic acid <=> 3-(2'-Methylthio)ethylmalic acid (R08620, EC 4.2.1.170). Catalysed by 3-isopropylmalate/(R)-2-methylmalate dehydratase large subunit: leuC.
2-Oxo-5-methylthiopentanoic acid <=> Homomethionine. 2-Oxo-5-methylthiopentanoic acid + L-Amino acid <=> Homomethionine + 2-Oxo acid (R08622, EC 2.6.1.-). Catalysed by branched-chain amino acid aminotransferase: ilvE2, ilvE1.
L-Homocysteine <=> L-Methionine. 5-Methyltetrahydropteroyltri-L-glutamate + L-Homocysteine <=> Tetrahydropteroyltri-L-glutamate + L-Methionine (R04405, EC 2.1.1.14). Catalysed by 5-methyltetrahydropteroyltriglutamate--homocysteine methyltransferase: MACH21_25480.
D-Glycerate <=> 2-Phospho-D-glycerate. D-Glycerate + ATP <=> 2-Phospho-D-glycerate + ADP (R08572, EC 2.7.1.165). Catalysed by glycerate 2-kinase: MACH21_01950.
2-Phospho-D-glycerate <=> Phosphoenolpyruvate. 2-Phospho-D-glycerate <=> Phosphoenolpyruvate + H2O (R00658, EC 4.2.1.11). Catalysed by enolase 1/2/3: eno (MACH21_17920).
2-Phospho-D-glycerate <=> 3-Phospho-D-glycerate (R01518, EC 5.4.2.12). Catalysed by 2,3-bisphosphoglycerate-independent phosphoglycerate mutase: gpmI (MACH21_31700).
Ammonia <=> L-Glutamine. L-Glutamine + H2O <=> L-Glutamate + Ammonia (R00256, EC 3.5.1.2, 6.3.5.5). Catalysed by carbamoyl-phosphate synthase large subunit: MACH21_19490, carB; carbamoyl-phosphate synthase small subunit: carA; phosphoribosylformylglycinamidine synthase subunit PurQ / glutaminase: purQ (MACH21_17680).
L-Proline <=> (S)-1-Pyrroline-5-carboxylate. L-Proline + NAD+ <=> (S)-1-Pyrroline-5-carboxylate + NADH + H+ (R01248, EC 1.5.1.2). Catalysed by pyrroline-5-carboxylate reductase: proC (MACH21_22650).
L-Proline <=> (S)-1-Pyrroline-5-carboxylate. L-Proline + NADP+ <=> (S)-1-Pyrroline-5-carboxylate + NADPH + H+ (R01251, EC 1.5.1.2). Catalysed by pyrroline-5-carboxylate reductase: proC.
L-Proline <=> (S)-1-Pyrroline-5-carboxylate. L-Proline + Quinone <=> (S)-1-Pyrroline-5-carboxylate + Hydroquinone (R01253, EC 1.5.5.2). Catalysed by RHH-type transcriptional regulator, proline utilization regulon repressor / proline dehydrogenase / delta 1-pyrroline-5-carboxylate dehydrogenase: putA (MACH21_13990).
ATP + Glycerol <=> ADP + sn-Glycerol 3-phosphate (R00847, EC 2.7.1.30). Catalysed by glycerol kinase: glpK (MACH21_09960).
Links D-Glyceraldehyde and D-Glycerate. D-Glyceraldehyde + NAD+ + H2O <=> D-Glycerate + NADH + H+ (R01752, EC 1.2.1.3). Catalysed by aldehyde dehydrogenase (NAD+): MACH21_03010, MACH21_04580, MACH21_09090, ald_1.
Phosphatidate <=> CDP-diacylglycerol. CTP + Phosphatidate <=> Diphosphate + CDP-diacylglycerol (R01799, EC 2.7.7.41). Catalysed by phosphatidate cytidylyltransferase: cdsA (MACH21_13580).
CDP-diacylglycerol <=> Phosphatidylcholine. CDP-diacylglycerol + Choline <=> CMP + Phosphatidylcholine (R05794, EC 2.7.8.24). Catalysed by phosphatidylcholine synthase: MACH21_23250.
Phosphatidate <=> 1-Acyl-sn-glycerol 3-phosphate. Phosphatidate + CoA <=> 1-Acyl-sn-glycerol 3-phosphate + Acyl-CoA (R02241, EC 2.3.1.51). Catalysed by 1-acyl-sn-glycerol-3-phosphate acyltransferase: MACH21_30360.
Phosphatidylethanolamine <=> Phosphatidyl-N-methylethanolamine. S-Adenosyl-L-methionine + Phosphatidylethanolamine <=> S-Adenosyl-L-homocysteine + Phosphatidyl-N-methylethanolamine (R02056, EC 2.1.1.17). Catalysed by phosphatidylethanolamine/phosphatidyl-N-methylethanolamine N-methyltransferase: MACH21_15150.
Phosphatidyl-N-methylethanolamine <=> Phosphatidyl-N-dimethylethanolamine. S-Adenosyl-L-methionine + Phosphatidyl-N-methylethanolamine <=> S-Adenosyl-L-homocysteine + Phosphatidyl-N-dimethylethanolamine (R03424, EC 2.1.1.71). Catalysed by phosphatidylethanolamine/phosphatidyl-N-methylethanolamine N-methyltransferase: MACH21_15150.
Phosphatidyl-N-dimethylethanolamine <=> Phosphatidylcholine. S-Adenosyl-L-methionine + Phosphatidyl-N-dimethylethanolamine <=> S-Adenosyl-L-homocysteine + Phosphatidylcholine (R01320, EC 2.1.1.71). Catalysed by phosphatidylethanolamine/phosphatidyl-N-methylethanolamine N-methyltransferase: MACH21_15150.

Name of this pathway: Biosynthesis of secondary metabolites - Roseicyclus marinus
KEGG pathway rmai01110
